# Biotin metabolism - Treponema pallidum subsp. pallidum DAL-1
KEGG pathway tpu00780
Organism: Treponema pallidum subsp. pallidum DAL-1 (Prokaryotes > Bacteria > Spirochaetota > Treponema)
Projected from a reference pathway through KEGG orthologs, so not all of it need apply to this organism.
Class: Metabolism > Metabolism of cofactors and vitamins

Biotin (vitamin H or vitamin B7) is the essential cofactor of biotin-dependent carboxylases, such as pyruvate carboxylase and acetyl-CoA carboxylase. Mammals cannot synthesize biotin, while in bacteria, fungi, and plants it is synthesized from pimelate thioester through different pathways. In E. coli and many organisms, pimelate thioester is derived from malonyl-ACP. The pathway starts with the methylation to malonyl-ACP methyl ester, followed by the fatty acid chain elongation cycle to form pimeloyl-ACP methyl ester, which is then demethylated to form pimeloyl-ACP. Pimeloyl-ACP is converted to biotin through the final four steps in the biotin bicyclic ring assembly, which are conserved among biotin-producing organisms. In B. subtilis, biotin is derived from pimeloyl-ACP formed by oxidative cleavage of long-chain acyl-ACPs. Some bacteria synthesize biotin from pimeloyl-CoA derived from pimelate. Biotin is covalently attached to biotin-dependent carboxylase by biotin protein ligase, also known as holocarboxylase synthase in mammals, to form an active holocarboxylase. After degradation of the biotinylated carboxylase into biocytin, it is further degraded by biotinidase to release free biotin, which is recycled in holocarboxylase synthesis. Biotin is catabolized by beta-oxidation of the valeric acid side chain or oxidation of sulfur in the heterocyclic ring.

Reactions
* Biotin => Biotinyl-5'-AMP. ATP + Biotin <=> Diphosphate + Biotinyl-5'-AMP (R01074, EC 6.3.4.15). Catalysed by BirA family transcriptional regulator, biotin operon repressor / biotin---[acetyl-CoA-carboxylase] ligase: birA (TPADAL_0357).
* Biotinyl-5'-AMP => Holo-[carboxylase]. Biotinyl-5'-AMP + Apo-[carboxylase] <=> AMP + Holo-[carboxylase] (R05145, EC 6.3.4.15). Catalysed by BirA family transcriptional regulator, biotin operon repressor / biotin---[acetyl-CoA-carboxylase] ligase: birA.
